Shewanella_halifaxensis_HAW-EB4_SEED_model (yw595/SEED): Histidine Biosynthesis
Organism: Shewanella halifaxensis
9 reactions and 8 genes.

- H2O + L-histidinol-phosphate -> Phosphate + H+ + L-Histidinol in the cytosol. L-Histidinol-phosphate phosphohydrolase (EC 3.1.3.15), encoded by peg.1913.
- NAD + L-Histidinol <-> NADH + H+ + L-Histidinal in the cytosol. L-Histidinol:NAD+ oxidoreductase (EC 1.1.1.23), encoded by peg.1915.
- H2O + NAD + L-Histidinal <-> NADH + 2 H+ + L-Histidine in the cytosol. L-Histidinal:NAD+ oxidoreductase (EC 1.1.1.23), encoded by peg.1915.
- 2-Oxoglutarate + L-histidinol-phosphate <-> L-Glutamate + imidazole acetol-phosphate in the cytosol. 5-Amino-2-oxopentanoate:2-oxoglutarate aminotransferase (EC 2.6.1.9), encoded by (peg.1914) or (peg.3925).
- ATP + PRPP -> PPi + Phosphoribosyl-ATP in the cytosol. 1-(5-Phospho-D-ribosyl)-ATP:pyrophosphate phosphoribosyl-transferase (EC 2.4.2.17), encoded by peg.1916.
- H2O + Phosphoribosyl-ATP -> PPi + Phosphoribosyl-AMP in the cytosol. Phosphoribosyl-ATP pyrophosphohydrolase (EC 3.6.1.31), encoded by peg.1909.
- H2O + Phosphoribosyl-AMP <-> phosphoribosylformiminoaicar-phosphate in the cytosol. 1-(5-phospho-D-ribosyl)-AMP 1,6-hydrolase (EC 3.5.4.19), encoded by peg.1909.
- L-Glutamine + phosphoribulosylformimino-AICAR-phosphate -> L-Glutamate + H+ + D-erythro-imidazol-glycerol-phosphate + AICAR in the cytosol. Imidazole-glycerol-3-phosphate synthase (EC 2.4.2.-, 4.1.3.-, 4.3.2.10), encoded by peg.1910 and peg.1912.
- D-erythro-imidazol-glycerol-phosphate -> H2O + imidazole acetol-phosphate in the cytosol. D-erythro-1-(Imidazol-4-yl)glycerol 3-phosphate hydro-lyase (EC 4.2.1.19), encoded by peg.1913.

Genes: peg.1913, peg.1915, peg.1909, peg.1914, peg.3925, peg.1916, peg.1910, peg.1912